Streptomycin biosynthesis - Sphingobacterium sp. R2
KEGG pathway sprz00521
Organism: Sphingobacterium sp. R2 (Prokaryotes > Bacteria > Bacteroidota > Sphingobacterium)
Projected from a reference pathway through KEGG orthologs, so not all of it need apply to this organism.
Only part of this genome's gene assignments is listed here.
Class: Metabolism > Biosynthesis of other secondary metabolites

## dTDP-L-Rha biosynthesis, Glc-1P => dTDP-L-Rha (module M00793, complete in this genome)
1) D-Glucose 1-phosphate => dTDP-glucose. dTTP + D-Glucose 1-phosphate <=> Diphosphate + dTDP-glucose (R02328, EC 2.7.7.24). Catalysed by glucose-1-phosphate thymidylyltransferase: rfbA (VXM68_06730).
2) dTDP-glucose => dTDP-4-oxo-6-deoxy-D-glucose. dTDP-glucose <=> dTDP-4-oxo-6-deoxy-D-glucose + H2O (R06513, EC 4.2.1.46). Catalysed by dTDP-glucose 4,6-dehydratase: rfbB (VXM68_06715).
3) dTDP-4-oxo-6-deoxy-D-glucose <=> dTDP-4-dehydro-beta-L-rhamnose (R06514, EC 5.1.3.13). Catalysed by dTDP-4-dehydrorhamnose 3,5-epimerase: rfbC (VXM68_06720).
4) dTDP-4-dehydro-beta-L-rhamnose => dTDP-L-rhamnose. Reaction R02777.

## Modules complete in this genome
* dTDP-L-Rha biosynthesis, Glc-1P => dTDP-L-Rha (M00793)
